# Metabolic pathways - Rouxiella chamberiensis (part 7 of 7)
KEGG pathway rcb01100
Organism: Rouxiella chamberiensis (Prokaryotes > Bacteria > Enterobacteria > Rouxiella)
Genes are placed on KEGG's reference pathway by orthology. The organism may not use every step.

Further reactions
Digalacturonate <=> 4-Deoxy-L-threo-hex-4-enopyranuronate. Digalacturonate <=> 4-Deoxy-L-threo-hex-4-enopyranuronate + D-Galacturonate (R13198, EC 4.2.2.6). Catalysed by oligogalacturonide lyase: O1V66_02475.
Ethanolamine <=> Acetaldehyde. Ethanolamine <=> Acetaldehyde + Ammonia (R00749, EC 4.3.1.7). Catalysed by ethanolamine ammonia-lyase large subunit: O1V66_01245.
CDP-diacylglycerol <=> Phosphatidylglycerophosphate. CDP-diacylglycerol + sn-Glycerol 3-phosphate <=> CMP + Phosphatidylglycerophosphate (R01801, EC 2.7.8.5). Catalysed by CDP-diacylglycerol---glycerol-3-phosphate 3-phosphatidyltransferase: pgsA (O1V66_10800).
Phosphatidylglycerophosphate <=> Phosphatidylglycerol. Phosphatidylglycerophosphate + H2O <=> Phosphatidylglycerol + Orthophosphate (R02029, EC 3.1.3.27). Catalysed by phosphatidylglycerophosphatase A: pgpA (O1V66_13065); phosphatidylglycerophosphatase B: pgpB (O1V66_09225).
Cardiolipin <=> Phosphatidylglycerol. 2 Phosphatidylglycerol <=> Cardiolipin + Glycerol (R07390, EC 2.7.8.-). Catalysed by cardiolipin synthase A/B: cls (O1V66_09390).
D-Glucose 6-phosphate <=> D-Glucose. ATP + D-Glucose <=> ADP + D-Glucose 6-phosphate (R00299, EC 2.7.1.2). Catalysed by glucokinase: glk.
D-Glucose 6-phosphate <=> D-Fructose 6-phosphate (R00771, EC 5.3.1.9). Catalysed by glucose-6-phosphate isomerase: pgi.
Lactosylceramide <=> Glucosylceramide. Lactosylceramide + H2O <=> Glucosylceramide + D-Galactose (R03355, EC 3.2.1.23). Catalysed by beta-galactosidase: O1V66_20780.
Glutathione <=> Cys-Gly. Glutathione + H2O <=> Cys-Gly + L-Glutamate (R00494, EC 3.4.19.13). Catalysed by gamma-glutamyltranspeptidase / glutathione hydrolase: O1V66_03800.
Cys-Gly <=> Glycine + L-Cysteine. Cys-Gly + H2O <=> L-Cysteine + Glycine (R00899, EC 3.4.11.2, 3.4.11.23). Catalysed by aminopeptidase N: pepN (O1V66_11090); PepB aminopeptidase: pepB (O1V66_00650).
Glutathione <=> (5-L-Glutamyl)-L-amino acid. Glutathione + L-Amino acid <=> Cys-Gly + (5-L-Glutamyl)-L-amino acid (R01262, EC 2.3.2.2). Catalysed by gamma-glutamyltranspeptidase / glutathione hydrolase: O1V66_03800.
Glutathione <=> R-S-Glutathione. RX + Glutathione <=> Halide + R-S-Glutathione (R03522, EC 2.5.1.18). Catalysed by glutathione S-transferase: O1V66_08525, gstA (O1V66_09565), O1V66_15470, O1V66_15560.
R-S-Glutathione <=> R-S-Cysteinylglycine. R-S-Glutathione + H2O <=> R-S-Cysteinylglycine + L-Glutamate (R03916, EC 2.3.2.2). Catalysed by gamma-glutamyltranspeptidase / glutathione hydrolase: O1V66_03800.
R-S-Cysteinylglycine <=> S-Substituted L-cysteine. R-S-Cysteinylglycine + H2O <=> S-Substituted L-cysteine + Glycine (R04951, EC 3.4.11.2, 3.4.11.23). Catalysed by aminopeptidase N: pepN; PepB aminopeptidase: pepB.
Glutathione <=> 5-Oxoproline + Cys-Gly. Glutathione <=> Cys-Gly + 5-Oxoproline (R11861, EC 4.3.2.7). Catalysed by glutathione-specific gamma-glutamylcyclotransferase: O1V66_06390.
Glutathione disulfide <=> Glutathione. Hydrogen peroxide + 2 Glutathione <=> Glutathione disulfide + 2 H2O (R00274, EC 1.11.1.9). Catalysed by glutathione peroxidase: O1V66_04260, O1V66_09915.
Glutathione disulfide <=> Glutathione. 2 Glutathione + ROOH <=> Glutathione disulfide + H2O + ROH (R12578, EC 1.11.1.27). Catalysed by glutathione-dependent peroxiredoxin: O1V66_16585.
(R)-Malate <=> Pyruvate. (R)-Malate + NAD+ <=> Pyruvate + CO2 + NADH + H+ (R00215, EC 1.1.1.83). Catalysed by tartrate dehydrogenase/decarboxylase / D-malate dehydrogenase: O1V66_04750, O1V66_20465.
4-Carboxy-4-hydroxy-2-oxoadipate <=> Oxaloacetate. 4-Carboxy-4-hydroxy-2-oxoadipate <=> Oxaloacetate + Pyruvate (R00350, EC 4.1.3.17). Catalysed by 4-hydroxy-4-methyl-2-oxoglutarate aldolase: O1V66_04360, O1V66_05020.
4-Hydroxy-2-oxoglutarate <=> Glyoxylate. 4-Hydroxy-2-oxoglutarate <=> Pyruvate + Glyoxylate (R00470, EC 4.1.3.42). Catalysed by 2-dehydro-3-deoxyphosphogluconate aldolase / (4S)-4-hydroxy-2-oxoglutarate aldolase: O1V66_04610.
Nitrile <=> Ammonia. Nitrile + 2 H2O <=> Carboxylate + Ammonia (R00540, EC 3.5.5.1). Catalysed by nitrilase: O1V66_04665, O1V66_15510.
ITP <=> IDP. ITP + H2O <=> IDP + Orthophosphate (R00719, EC 3.6.1.73). Catalysed by inosine/xanthosine triphosphatase: yjjX (O1V66_14725).
ITP <=> IDP. ATP + IDP <=> ADP + ITP (R00722, EC 2.7.4.6). Catalysed by nucleoside-diphosphate kinase: ndk.
Ethanol <=> Acetaldehyde. Ethanol + NADP+ <=> Acetaldehyde + NADPH + H+ (R00746, EC 1.1.1.2). Catalysed by alcohol dehydrogenase (NADP+): O1V66_02420, O1V66_08820.
D-Ribose <=> D-Ribose 5-phosphate. ATP + D-Ribose <=> ADP + D-Ribose 5-phosphate (R01051, EC 2.7.1.15). Catalysed by ribokinase: O1V66_03210, rbsK (O1V66_04715), rbsK (O1V66_17150), O1V66_20945.
ADP-ribose <=> D-Ribose 5-phosphate. ADP-ribose + H2O <=> AMP + D-Ribose 5-phosphate (R01054, EC 3.6.1.13, 3.6.1.-). Catalysed by ADP-ribose diphosphatase: nudF (O1V66_20285); ADP compounds hydrolase: nudE (O1V66_18655).
2-Oxosuccinamate <=> Oxaloacetate. 2-Oxosuccinamate + H2O <=> Oxaloacetate + Ammonia (R00348, EC 3.5.1.3). Catalysed by omega-amidase: O1V66_00180.
5-Methylcytosine <=> Thymine. 5-Methylcytosine + H2O <=> Thymine + Ammonia (R01411, EC 3.5.4.1). Catalysed by cytosine/creatinine deaminase: O1V66_18720.
2-Dehydro-3-deoxy-D-xylonate <=> Pyruvate. 2-Dehydro-3-deoxy-D-xylonate <=> Pyruvate + Glycolaldehyde (R01782, EC 4.1.2.28). Catalysed by 2-dehydro-3-deoxy-D-pentonate aldolase: O1V66_03795.
D-Xylose <=> D-Xylulose (R01432, EC 5.3.1.5). Catalysed by xylose isomerase: O1V66_03220, O1V66_20565.
Cob(I)alamin <=> Cobamide coenzyme. ATP + Cob(I)alamin <=> Triphosphate + Cobamide coenzyme (R01492, EC 2.5.1.17). Catalysed by cob(I)alamin adenosyltransferase: cobO.
Deoxycytidine <=> dCMP. dCMP + H2O <=> Deoxycytidine + Orthophosphate (R01664, EC 3.1.3.5, 3.1.3.89). Catalysed by 5'/3'-nucleotidase: surE; 5'-deoxynucleotidase: yfbR.
Pyridoxal <=> Pyridoxine. Pyridoxine + NADP+ <=> Pyridoxal + NADPH + H+ (R01708, EC 1.1.1.65). Catalysed by pyridoxine 4-dehydrogenase: O1V66_08485.
Pyridoxal <=> Pyridoxamine. Pyridoxamine + H2O + Oxygen <=> Pyridoxal + Ammonia + Hydrogen peroxide (R01710, EC 1.4.3.5). Catalysed by pyridoxamine 5'-phosphate oxidase: pdxH.
Pyridoxal <=> Pyridoxine. Pyridoxine + Oxygen <=> Pyridoxal + Hydrogen peroxide (R01711, EC 1.4.3.5). Catalysed by pyridoxamine 5'-phosphate oxidase: pdxH.
(R)-S-Lactoylglutathione <=> (R)-Lactate. (R)-S-Lactoylglutathione + H2O <=> Glutathione + (R)-Lactate (R01736, EC 3.1.2.6). Catalysed by hydroxyacylglutathione hydrolase: gloB (O1V66_00060), O1V66_11115.
2-Keto-D-gluconic acid <=> D-Gluconic acid. D-Gluconic acid + NADP+ <=> 2-Keto-D-gluconic acid + NADPH + H+ (R01739, EC 1.1.1.215). Catalysed by glyoxylate/hydroxypyruvate/2-ketogluconate reductase: ghrB.
2-Keto-D-gluconic acid <=> D-Gluconic acid. D-Gluconic acid + FAD <=> 2-Keto-D-gluconic acid + FADH2 (R01741, EC 1.1.99.3). Catalysed by gluconate 2-dehydrogenase alpha chain: O1V66_05075, O1V66_08410, O1V66_08455, O1V66_20585, O1V66_21040; gluconate 2-dehydrogenase gamma chain: O1V66_05080, O1V66_08405, O1V66_08460, O1V66_21035.
O-Acetyl-L-homoserine <=> L-Homoserine. Acetyl-CoA + L-Homoserine <=> CoA + O-Acetyl-L-homoserine (R01776, EC 2.3.1.31). Catalysed by homoserine O-succinyltransferase/O-acetyltransferase: metA.
Quinate <=> 3-Dehydroquinate. Quinate + PQQ <=> PQQH2 + 3-Dehydroquinate (R01873, EC 1.1.5.8). Catalysed by quinate dehydrogenase (quinone): O1V66_03870.
O-Acetyl-L-homoserine <=> L-Homocysteine. O-Acetyl-L-homoserine + Thiosulfate + Thioredoxin + H+ <=> L-Homocysteine + Sulfite + Thioredoxin disulfide + Acetate (R02026). Catalysed by cystathionine gamma-synthase: metB.
Imidazole-4-acetaldehyde <=> Imidazole-4-acetate. Imidazole-4-acetaldehyde + NAD+ + H2O <=> Imidazole-4-acetate + NADH + H+ (R04065, EC 1.2.1.3). Catalysed by aldehyde dehydrogenase (NAD+): O1V66_06320.
Mannitol <=> D-Mannitol 1-phosphate. D-Mannitol 1-phosphate + H2O <=> Mannitol + Orthophosphate (R02167, EC 3.1.3.22). Catalysed by mannitol-1-/sugar-/sorbitol-6-/2-deoxyglucose-6-phosphatase: hxpB (O1V66_09985).
Nicotinamide-beta-riboside <=> Nicotinamide. Nicotinamide-beta-riboside + Orthophosphate <=> Nicotinamide + alpha-D-Ribose 1-phosphate (R02294, EC 2.4.2.1). Catalysed by purine-nucleoside phosphorylase: deoD.
Nicotinamide-beta-riboside <=> Nicotinamide D-ribonucleotide. Nicotinamide D-ribonucleotide + H2O <=> Nicotinamide-beta-riboside + Orthophosphate (R02323, EC 3.1.3.5). Catalysed by 5'/3'-nucleotidase: surE.
Nicotinamide D-ribonucleotide <=> NAD+. NAD+ + H2O <=> AMP + Nicotinamide D-ribonucleotide (R00103, EC 3.6.1.22). Catalysed by NAD+ diphosphatase: nudC.
Nicotinamide D-ribonucleotide <=> NAD+. ATP + Nicotinamide D-ribonucleotide <=> Diphosphate + NAD+ (R00137, EC 2.7.7.1, 2.7.7.18). Catalysed by nicotinate-nucleotide adenylyltransferase: nadD; HTH-type transcriptional regulator, transcriptional repressor of NAD biosynthesis genes: nadR.
Nicotinamide D-ribonucleotide <=> Nicotinate D-ribonucleotide. Nicotinamide D-ribonucleotide + H2O <=> Nicotinate D-ribonucleotide + Ammonia (R02322, EC 3.5.1.42). Catalysed by nicotinamide-nucleotide amidase: pncC (O1V66_13880).
Nicotinamide-beta-riboside <=> Nicotinamide D-ribonucleotide. ATP + Nicotinamide-beta-riboside <=> ADP + Nicotinamide D-ribonucleotide (R02324, EC 2.7.1.22). Catalysed by HTH-type transcriptional regulator, transcriptional repressor of NAD biosynthesis genes: nadR.
L-Rhamnulose <=> L-Rhamnulose 1-phosphate. ATP + L-Rhamnulose <=> ADP + L-Rhamnulose 1-phosphate (R03014, EC 2.7.1.5). Catalysed by rhamnulokinase: rhaB.
L-Rhamnulose 1-phosphate <=> Glycerone phosphate. L-Rhamnulose 1-phosphate <=> Glycerone phosphate + (S)-Lactaldehyde (R02263, EC 4.1.2.19). Catalysed by rhamnulose-1-phosphate aldolase: rhaD.
Deoxycytidine <=> Deoxyuridine. Deoxycytidine + H2O <=> Deoxyuridine + Ammonia (R02485, EC 3.5.4.5). Catalysed by cytidine deaminase: cdd.
Deoxyuridine <=> dUMP. ATP + Deoxyuridine <=> ADP + dUMP (R02099, EC 2.7.1.21). Catalysed by thymidine kinase: O1V66_09435.
Deoxyuridine <=> dUMP. dUMP + H2O <=> Deoxyuridine + Orthophosphate (R02102, EC 3.1.3.5, 3.1.3.89). Catalysed by 5'/3'-nucleotidase: surE; 5'-deoxynucleotidase: yfbR.
Deoxyuridine <=> Uracil. Deoxyuridine + Orthophosphate <=> Uracil + 2-Deoxy-D-ribose 1-phosphate (R02484, EC 2.4.2.3, 2.4.2.1). Catalysed by uridine phosphorylase: udp; purine-nucleoside phosphorylase: deoD.
(R)-Lactaldehyde <=> Methylglyoxal. (R)-Lactaldehyde + NAD+ <=> Methylglyoxal + NADH + H+ (R02527, EC 1.1.1.79). Catalysed by glyoxylate/hydroxypyruvate reductase: ghrA.
(R)-S-Lactoylglutathione <=> Methylglyoxal. (R)-S-Lactoylglutathione <=> Glutathione + Methylglyoxal (R02530, EC 4.4.1.5). Catalysed by lactoylglutathione lyase: gloA (O1V66_09630).
Mannitol <=> D-Mannitol 1-phosphate. Protein N(pi)-phospho-L-histidine + Mannitol <=> Protein histidine + D-Mannitol 1-phosphate (R02704, EC 2.7.1.197). Catalysed by mannitol PTS system EIICBA or EIICB component: O1V66_17765.
beta-D-Fructose 6-phosphate <=> alpha-D-Glucose 6-phosphate. alpha-D-Glucose 6-phosphate <=> beta-D-Fructose 6-phosphate (R02740, EC 5.3.1.9). Catalysed by glucose-6-phosphate isomerase: pgi.
2-Deoxy-D-ribose 1-phosphate <=> 2-Deoxy-D-ribose 5-phosphate (R02749, EC 5.4.2.7). Catalysed by phosphopentomutase: deoB.
2-Deoxy-D-ribose 5-phosphate <=> D-Glyceraldehyde 3-phosphate. 2-Deoxy-D-ribose 5-phosphate <=> D-Glyceraldehyde 3-phosphate + Acetaldehyde (R01066, EC 4.1.2.4). Catalysed by deoxyribose-phosphate aldolase: deoC (O1V66_14790).
2-Deoxy-D-ribose 5-phosphate <=> Deoxyribose. 2-Deoxy-D-ribose 5-phosphate + ADP <=> Deoxyribose + ATP (R02750, EC 2.7.1.15, 2.7.1.229). Catalysed by ribokinase: O1V66_03210, rbsK, O1V66_20945.
3-Oxoacyl-[acyl-carrier protein] <=> (3R)-3-Hydroxyacyl-[acyl-carrier protein]. (3R)-3-Hydroxyacyl-[acyl-carrier protein] + NADP+ <=> 3-Oxoacyl-[acyl-carrier protein] + NADPH + H+ (R02767, EC 1.1.1.100). Catalysed by 3-oxoacyl-[acyl-carrier protein] reductase: O1V66_02605, O1V66_03670, fabG, O1V66_15515.
(3R)-3-Hydroxyacyl-[acyl-carrier protein] <=> trans-2,3-Dehydroacyl-[acyl-carrier protein]. (3R)-3-Hydroxyacyl-[acyl-carrier protein] <=> trans-2,3-Dehydroacyl-[acyl-carrier protein] + H2O (R10208, EC 4.2.1.59). Catalysed by 3-hydroxyacyl-[acyl-carrier protein] dehydratase / trans-2-decenoyl-[acyl-carrier protein] isomerase: fabA; 3-hydroxyacyl-[acyl-carrier-protein] dehydratase: fabZ.
UDP-N-acetylmuramoyl-L-alanine <=> UDP-N-acetylmuramoyl-L-alanyl-D-glutamate. ATP + UDP-N-acetylmuramoyl-L-alanine + D-Glutamate <=> ADP + Orthophosphate + UDP-N-acetylmuramoyl-L-alanyl-D-glutamate (R02783, EC 6.3.2.9). Catalysed by UDP-N-acetylmuramoylalanine--D-glutamate ligase: murD (O1V66_14405).
UDP-N-acetylmuramoyl-L-alanyl-gamma-D-glutamyl-L-lysine <=> UDPMurNAc(oyl-L-Ala-D-gamma-Glu-L-Lys-D-Ala-D-Ala). ATP + UDP-N-acetylmuramoyl-L-alanyl-gamma-D-glutamyl-L-lysine + D-Alanyl-D-alanine <=> ADP + Orthophosphate + UDPMurNAc(oyl-L-Ala-D-gamma-Glu-L-Lys-D-Ala-D-Ala) (R04573, EC 6.3.2.10). Catalysed by UDP-N-acetylmuramoyl-tripeptide--D-alanyl-D-alanine ligase: murF.
MurAc(oyl-L-Ala-D-gamma-Glu-L-Lys-D-Ala-D-Ala)-diphospho-undecaprenol <=> Undecaprenyl-diphospho-N-acetylmuramoyl-(N-acetylglucosamine)-L-alanyl-gamma-D-glutamyl-L-lysyl-D-alanyl-D-alanine. MurAc(oyl-L-Ala-D-gamma-Glu-L-Lys-D-Ala-D-Ala)-diphospho-undecaprenol + UDP-N-acetyl-alpha-D-glucosamine <=> Undecaprenyl-diphospho-N-acetylmuramoyl-(N-acetylglucosamine)-L-alanyl-gamma-D-glutamyl-L-lysyl-D-alanyl-D-alanine + UDP (R05662, EC 2.4.1.227). Catalysed by UDP-N-acetylglucosamine--N-acetylmuramyl-(pentapeptide) pyrophosphoryl-undecaprenol N-acetylglucosamine transferase: murG.
Pantetheine <=> Pantetheine 4'-phosphate. ATP + Pantetheine <=> ADP + Pantetheine 4'-phosphate (R02971, EC 2.7.1.33). Catalysed by type I pantothenate kinase: coaA.
UDP-N-acetylmuramoyl-L-alanine <=> UDP-N-acetylmuramate. ATP + UDP-N-acetylmuramate + L-Alanine <=> ADP + Orthophosphate + UDP-N-acetylmuramoyl-L-alanine (R03193, EC 6.3.2.8). Catalysed by UDP-N-acetylmuramate--alanine ligase: murC (O1V66_14390).
O-Acetyl-L-homoserine <=> L-Cystathionine. O-Acetyl-L-homoserine + L-Cysteine <=> L-Cystathionine + Acetate (R03217, EC 2.5.1.48). Catalysed by cystathionine gamma-synthase: metB.
4-Trimethylammoniobutanal <=> 4-Trimethylammoniobutanoate. 4-Trimethylammoniobutanal + NAD+ + H2O <=> 4-Trimethylammoniobutanoate + NADH + H+ (R03283, EC 1.2.1.3). Catalysed by aldehyde dehydrogenase (NAD+): O1V66_06320.
2-Carboxy-2,5-dihydro-5-oxofuran-2-acetate <=> 2-Oxo-2,3-dihydrofuran-5-acetate. 2-Carboxy-2,5-dihydro-5-oxofuran-2-acetate <=> 2-Oxo-2,3-dihydrofuran-5-acetate + CO2 (R03470, EC 4.1.1.44). Catalysed by 4-carboxymuconolactone decarboxylase: O1V66_03430.
2',3'-Cyclic AMP <=> 3'-AMP. 2',3'-Cyclic AMP + H2O <=> 3'-AMP (R03537, EC 3.1.4.16). Catalysed by 2',3'-cyclic-nucleotide 2'-phosphodiesterase / 3'-nucleotidase: O1V66_19455.
3'-AMP <=> Adenosine. 3'-AMP + H2O <=> Adenosine + Orthophosphate (R01562, EC 3.1.3.6). Catalysed by 2',3'-cyclic-nucleotide 2'-phosphodiesterase / 3'-nucleotidase: O1V66_19455; 5'/3'-nucleotidase: surE.
2',3'-Cyclic UMP <=> 3'-UMP. 2',3'-Cyclic UMP + H2O <=> 3'-UMP (R03538, EC 3.1.4.16). Catalysed by 2',3'-cyclic-nucleotide 2'-phosphodiesterase / 3'-nucleotidase: O1V66_19455.
3'-UMP <=> Uridine. 3'-UMP + H2O <=> Uridine + Orthophosphate (R01877, EC 3.1.3.6). Catalysed by 2',3'-cyclic-nucleotide 2'-phosphodiesterase / 3'-nucleotidase: O1V66_19455; 5'/3'-nucleotidase: surE.
Carbamate <=> Carbamoyl phosphate. ATP + Carbamate <=> ADP + Carbamoyl phosphate (R01395, EC 6.3.5.5). Catalysed by carbamoyl-phosphate synthase large subunit: carB; carbamoyl-phosphate synthase small subunit: carA.
D-Allose <=> D-Allose 6-phosphate. ATP + D-Allose <=> ADP + D-Allose 6-phosphate (R03576, EC 2.7.1.55). Catalysed by allose kinase: alsK (O1V66_20940).
D-Allose 6-phosphate <=> D-Allulose 6-phosphate (R09030, EC 5.3.1.6). Catalysed by ribose 5-phosphate isomerase B: rpiB.
D-Allulose 6-phosphate <=> D-Fructose 6-phosphate (R09031, EC 5.1.3.-). Catalysed by D-allulose-6-phosphate 3-epimerase: alsE (O1V66_20935).
Selenophosphoric acid <=> L-Selenocysteinyl-tRNA(Sec). L-Seryl-tRNA(Sec) + Selenophosphoric acid <=> L-Selenocysteinyl-tRNA(Sec) + Orthophosphate (R08219, EC 2.9.1.1). Catalysed by L-seryl-tRNA(Ser) seleniumtransferase: O1V66_15250.
Glutaminyl-tRNA <=> L-Glutamine. ATP + L-Glutamine + tRNA(Gln) <=> AMP + Diphosphate + Glutaminyl-tRNA (R03652, EC 6.1.1.18). Catalysed by glutaminyl-tRNA synthetase: glnS (O1V66_12285).
Phylloquinone <=> Phylloquinol. Phylloquinone + NADH + H+ <=> Phylloquinol + NAD+ (R03816, EC 1.6.5.2). Catalysed by NAD(P)H dehydrogenase (quinone): wrbA; NAD(P)H dehydrogenase (quinone): O1V66_17280.
Glutaminyl-tRNA <=> L-Glutamyl-tRNA(Gln). Glutaminyl-tRNA + L-Glutamate + Orthophosphate + ADP <=> L-Glutamyl-tRNA(Gln) + L-Glutamine + ATP + H2O (R03905, EC 6.3.5.7). Catalysed by aspartyl-tRNA(Asn)/glutamyl-tRNA(Gln) amidotransferase subunit A: O1V66_13885, O1V66_20895.
2',3'-Cyclic CMP <=> 3'-CMP. 2',3'-Cyclic CMP + H2O <=> 3'-CMP (R03929, EC 3.1.4.16). Catalysed by 2',3'-cyclic-nucleotide 2'-phosphodiesterase / 3'-nucleotidase: O1V66_19455.
3'-CMP <=> Cytidine. 3'-CMP + H2O <=> Cytidine + Orthophosphate (R02370, EC 3.1.3.6). Catalysed by 2',3'-cyclic-nucleotide 2'-phosphodiesterase / 3'-nucleotidase: O1V66_19455; 5'/3'-nucleotidase: surE.
3-Hydroxyisovaleryl-CoA <=> 3-Methylcrotonyl-CoA. 3-Hydroxyisovaleryl-CoA <=> 3-Methylcrotonyl-CoA + H2O (R04137, EC 4.2.1.17). Catalysed by 3-hydroxyacyl-CoA dehydrogenase / enoyl-CoA hydratase / 3-hydroxybutyryl-CoA epimerase / enoyl-CoA isomerase: fadB.
(2S,3S)-3-Hydroxy-2-methylbutanoyl-CoA <=> 2-Methylacetoacetyl-CoA. (2S,3S)-3-Hydroxy-2-methylbutanoyl-CoA + NAD+ <=> 2-Methylacetoacetyl-CoA + NADH + H+ (R04203, EC 1.1.1.35). Catalysed by 3-hydroxyacyl-CoA dehydrogenase / enoyl-CoA hydratase / 3-hydroxybutyryl-CoA epimerase / enoyl-CoA isomerase: fadB.
(2S,3S)-3-Hydroxy-2-methylbutanoyl-CoA <=> 2-Methylbut-2-enoyl-CoA. (2S,3S)-3-Hydroxy-2-methylbutanoyl-CoA <=> 2-Methylbut-2-enoyl-CoA + H2O (R04204, EC 4.2.1.17). Catalysed by 3-hydroxyacyl-CoA dehydrogenase / enoyl-CoA hydratase / 3-hydroxybutyryl-CoA epimerase / enoyl-CoA isomerase: fadB.
(1E)-4-Oxobut-1-ene-1,2,4-tricarboxylate <=> (1E,3E)-4-Hydroxybuta-1,3-diene-1,2,4-tricarboxylate (R07839, EC 5.3.2.8). Catalysed by 4-oxalomesaconate tautomerase: O1V66_04365.
4-Hydroxyphenylethanol <=> 4-Hydroxyphenylacetaldehyde. 4-Hydroxyphenylethanol + NAD+ <=> 4-Hydroxyphenylacetaldehyde + NADH + H+ (R04304, EC 1.1.1.90). Catalysed by aryl-alcohol dehydrogenase: O1V66_11680.
4-Carboxy-4-hydroxy-2-oxoadipate <=> (1E)-4-Oxobut-1-ene-1,2,4-tricarboxylate. 4-Carboxy-4-hydroxy-2-oxoadipate <=> (1E)-4-Oxobut-1-ene-1,2,4-tricarboxylate + H2O (R04478, EC 4.2.1.83). Catalysed by 4-oxalomesaconate hydratase: galB (O1V66_04355).
5-Hydroxyindoleacetaldehyde <=> 5-Hydroxyindoleacetate. 5-Hydroxyindoleacetaldehyde + NAD+ + H2O <=> 5-Hydroxyindoleacetate + H+ + NADH (R04903, EC 1.2.1.3). Catalysed by aldehyde dehydrogenase (NAD+): O1V66_06320.
L-Selenocysteine <=> L-Selenocystathionine. O-Phosphorylhomoserine + L-Selenocysteine <=> L-Selenocystathionine + Orthophosphate (R04944, EC 2.5.1.48). Catalysed by cystathionine gamma-synthase: metB.
L-Selenocystathionine <=> Selenohomocysteine. L-Selenocystathionine + H2O <=> Selenohomocysteine + Ammonia + Pyruvate (R04941, EC 4.4.1.13). Catalysed by cysteine-S-conjugate beta-lyase: O1V66_04235.
Selenohomocysteine <=> L-Selenomethionine. Selenohomocysteine + 5-Methyltetrahydropteroyltri-L-glutamate <=> L-Selenomethionine + Tetrahydropteroyltri-L-glutamate (R09365, EC 2.1.1.14). Catalysed by 5-methyltetrahydropteroyltriglutamate--homocysteine methyltransferase: O1V66_04815.
L-Selenomethionine <=> Methaneselenol. L-Selenomethionine + H2O <=> Methaneselenol + Ammonia + 2-Oxobutanoate (R04770, EC 4.4.1.11). Catalysed by methionine-gamma-lyase: O1V66_17720.
L-Selenomethionine <=> Selenomethionyl-tRNA(Met). ATP + L-Selenomethionine + tRNA(Met) <=> AMP + Diphosphate + Selenomethionyl-tRNA(Met) (R04773, EC 6.1.1.10). Catalysed by methionyl-tRNA synthetase: metG (O1V66_05830).
L-Selenocysteine <=> L-Selenocystathionine. O-Succinyl-L-homoserine + L-Selenocysteine <=> L-Selenocystathionine + Succinate (R04946, EC 2.5.1.48). Catalysed by cystathionine gamma-synthase: metB.
2',3'-Cyclic GMP <=> Guanosine 3'-phosphate. 2',3'-Cyclic GMP + H2O <=> Guanosine 3'-phosphate (R05135, EC 3.1.4.16). Catalysed by 2',3'-cyclic-nucleotide 2'-phosphodiesterase / 3'-nucleotidase: O1V66_19455.
Guanosine 3'-phosphate <=> Guanosine. Guanosine 3'-phosphate + H2O <=> Guanosine + Orthophosphate (R02148, EC 3.1.3.6). Catalysed by 2',3'-cyclic-nucleotide 2'-phosphodiesterase / 3'-nucleotidase: O1V66_19455; 5'/3'-nucleotidase: surE.
trans-3-Chloroacrylic acid <=> trans-3-Chloroallyl aldehyde. trans-3-Chloroallyl aldehyde + H2O <=> trans-3-Chloroacrylic acid + 2 H+ (R05237, EC 1.2.1.3). Catalysed by aldehyde dehydrogenase (NAD+): O1V66_06320.
cis-3-Chloroacrylic acid <=> cis-3-Chloroallyl aldehyde. cis-3-Chloroallyl aldehyde + H2O <=> cis-3-Chloroacrylic acid + 2 H+ (R05238, EC 1.2.1.3). Catalysed by aldehyde dehydrogenase (NAD+): O1V66_06320.
Chloroacetic acid <=> Chloroacetaldehyde. Chloroacetaldehyde + NAD+ + H2O <=> Chloroacetic acid + NADH + H+ (R05286, EC 1.2.1.3). Catalysed by aldehyde dehydrogenase (NAD+): O1V66_06320.
Chloroacetic acid <=> Glycolate. Chloroacetic acid + H2O <=> Glycolate + Hydrochloric acid (R05287, EC 3.8.1.2). Catalysed by 2-haloacid dehalogenase: O1V66_06325.
cis-2-Chloro-4-carboxymethylenebut-2-en-1,4-olide <=> 2-Chloromaleylacetate. cis-2-Chloro-4-carboxymethylenebut-2-en-1,4-olide + H2O <=> 2-Chloromaleylacetate (R05511, EC 3.1.1.45). Catalysed by carboxymethylenebutenolidase: O1V66_03150.
Reduced riboflavin <=> Riboflavin. Reduced riboflavin + NADP+ <=> Riboflavin + NADPH + H+ (R05707, EC 1.5.1.41). Catalysed by NAD(P)H-flavin reductase: fre.
L-Allothreonine <=> Glycine. L-Allothreonine <=> Glycine + Acetaldehyde (R06171, EC 4.1.2.48). Catalysed by threonine aldolase: ltaE.
(R,R)-Tartaric acid <=> 2-Hydroxy-3-oxosuccinate. (R,R)-Tartaric acid + NAD+ <=> 2-Hydroxy-3-oxosuccinate + NADH + H+ (R06180, EC 1.1.1.93). Catalysed by tartrate dehydrogenase/decarboxylase / D-malate dehydrogenase: O1V66_04750, O1V66_20465.
(R)-Lipoate <=> Lipoyl-AMP. ATP + (R)-Lipoate <=> Diphosphate + Lipoyl-AMP (R07770, EC 6.3.1.20). Catalysed by lipoate---protein ligase: O1V66_09865.
4-Fluoromuconolactone <=> 2-Maleylacetate. 4-Fluoromuconolactone + H2O <=> 2-Maleylacetate + Hydrofluoric acid (R08121, EC 3.1.1.45). Catalysed by carboxymethylenebutenolidase: O1V66_03150.
Ethanol <=> Acetaldehyde. Ethanol + Ubiquinone <=> Acetaldehyde + Ubiquinol (R09479, EC 1.1.5.5). Catalysed by alcohol dehydrogenase (quinone), cytochrome c subunit: O1V66_21045.
Reduced riboflavin <=> Riboflavin. Reduced riboflavin + NAD+ <=> Riboflavin + NADH + H+ (R09750, EC 1.5.1.41). Catalysed by NAD(P)H-flavin reductase: fre.
1D-chiro-Inositol <=> 1-Keto-D-chiro-inositol. 1D-chiro-Inositol + NAD+ <=> 1-Keto-D-chiro-inositol + NADH + H+ (R09951, EC 1.1.1.369). Catalysed by myo-inositol 2-dehydrogenase / D-chiro-inositol 1-dehydrogenase: iolG.
Linamarin <=> Acetone cyanohydrin. Linamarin + H2O <=> Acetone cyanohydrin + beta-D-Glucose (R10040, EC 3.2.1.21). Catalysed by beta-glucosidase: bglX.
Biotin sulfoxide <=> Biotin. Biotin sulfoxide + NADPH + H+ <=> Biotin + NADP+ + H2O (R10127, EC 1.-.-.-). Catalysed by biotin/methionine sulfoxide reductase: O1V66_07285, O1V66_21315.
L-Allothreonine <=> L-2-Amino-3-oxobutanoic acid. L-Allothreonine + NADP+ <=> L-2-Amino-3-oxobutanoic acid + NADPH + H+ (R10851, EC 1.1.1.381). Catalysed by 3-hydroxy acid dehydrogenase / malonic semialdehyde reductase: ydfG.
(S)-2-Aminobutanoate <=> 2-Oxobutanoate. (S)-2-Aminobutanoate + 2-Oxoglutarate <=> 2-Oxobutanoate + L-Glutamate (R10991, EC 2.6.1.42). Catalysed by branched-chain amino acid aminotransferase: O1V66_16455.
gamma-L-Glutamyl-L-2-aminobutyrate <=> Ophthalmate. ATP + gamma-L-Glutamyl-L-2-aminobutyrate + Glycine <=> ADP + Orthophosphate + Ophthalmate (R10994, EC 6.3.2.3). Catalysed by glutathione synthase: gshB.
(R)-Lipoate <=> Enzyme N6-(lipoyl)lysine. ATP + (R)-Lipoate + [Lipoyl-carrier protein]-L-lysine <=> Protein N6-(lipoyl)lysine + AMP + Diphosphate (R11143, EC 6.3.1.20). Catalysed by lipoate---protein ligase: O1V66_09865.
Oxamate <=> Oxalate. Oxamate + H2O <=> Oxalate + Ammonia (R11617, EC 3.5.1.126). Catalysed by oxamate amidohydrolase: O1V66_00120.
H. pylori KDO2-lipid IVA <=> Stearoyl-KDO2-lipid IVA. Octadecanoyl-[acyl-carrier protein] + H. pylori KDO2-lipid IVA <=> Stearoyl-KDO2-lipid IVA + Acyl-carrier protein (R12193, EC 2.3.1.-). Catalysed by Kdo2-lipid IVA lauroyltransferase/acyltransferase: O1V66_10590.
Acyl-[acyl-carrier protein] <=> Acyl phosphate. Acyl-[acyl-carrier protein] + Orthophosphate <=> Acyl phosphate + Acyl-carrier protein (R12240, EC 2.3.1.274). Catalysed by phosphate acyltransferase: plsX (O1V66_10515).
(R)-Lipoate <=> Lipoylprotein. ATP + (R)-Lipoate + Glycine cleavage system H <=> Lipoylprotein + AMP + Diphosphate (R12433, EC 6.3.1.20). Catalysed by lipoate---protein ligase: O1V66_09865.
Dihydrolipoate <=> Dihydrolipoyl-AMP. ATP + Dihydrolipoate <=> Dihydrolipoyl-AMP + Diphosphate (R12434). Catalysed by lipoate---protein ligase: O1V66_09865.
Daidzin <=> Daidzein. Daidzin + H2O <=> Daidzein + beta-D-Glucose (R13051, EC 3.2.1.21). Catalysed by beta-glucosidase: bglX.
Acyl-[acyl-carrier protein] + Malonyl-[acyl-carrier protein] <=> 3-Oxoacyl-[acyl-carrier protein] + CO2 + Acyl-carrier protein (R02768, EC 2.3.1.179, 2.3.1.41). Catalysed by 3-oxoacyl-[acyl-carrier-protein] synthase I: fabB; 3-oxoacyl-[acyl-carrier-protein] synthase II: fabF.

Other genes on the map
cydX (O1V66_12095): cytochrome bd-I oxidase subunit CydX [K00424; EC 7.1.1.7]
atpB (O1V66_17215): F0F1 ATP synthase subunit A [K02108]
atpF (O1V66_17225): F0F1 ATP synthase subunit B [K02109]
atpE (O1V66_17220): F0F1 ATP synthase subunit C [K02110]
atpH (O1V66_17230): F0F1 ATP synthase subunit delta [K02113]
O1V66_17250: F0F1 ATP synthase subunit epsilon [K02114]
atpG (O1V66_17240): F0F1 ATP synthase subunit gamma [K02115]
O1V66_12980: cytochrome o ubiquinol oxidase subunit III [K02299]
O1V66_12985: cytochrome o ubiquinol oxidase subunit IV [K02300]
rfaC (O1V66_16795): lipopolysaccharide heptosyltransferase RfaC [K02841; EC 2.4.99.23]
rfaF (O1V66_16790): ADP-heptose--LPS heptosyltransferase RfaF [K02843; EC 2.4.99.24]
rfaQ (O1V66_16815): putative lipopolysaccharide heptosyltransferase III [K02849; EC 2.4.99.25]
O1V66_02315: penicillin-binding transpeptidase domain-containing protein [K03587; EC 3.4.16.4]
mtgA (O1V66_15090): monofunctional biosynthetic peptidoglycan transglycosylase [K03814; EC 2.4.99.28]
O1V66_10425: NAD(P)/FAD-dependent oxidoreductase [K03885; EC 1.6.5.9]
mrcA (O1V66_18660): peptidoglycan glycosyltransferase/peptidoglycan DD-transpeptidase MrcA [K05366; EC 2.4.99.28, 3.4.16.4]
mrdA (O1V66_00575): penicillin-binding protein 2 [K05515; EC 3.4.16.4]
O1V66_06085: serine hydrolase [K07258; EC 3.4.16.4]
dacD (O1V66_06640): serine-type D-Ala-D-Ala carboxypeptidase DacD [K07258; EC 3.4.16.4]
dacA (O1V66_12450): D-alanyl-D-alanine carboxypeptidase DacA [K07258; EC 3.4.16.4]
dacB (O1V66_19570): serine-type D-Ala-D-Ala carboxypeptidase [K07259; EC 3.4.16.4, 3.4.21.-]
O1V66_19705: SCP2 domain-containing protein [K24843]

Modules complete in this genome
Serine biosynthesis, glycerate-3P => serine (M00020)
Cysteine biosynthesis, serine => cysteine (M00021)
Shikimate pathway, phosphoenolpyruvate + erythrose-4P => chorismate (M00022)
Phenylalanine biosynthesis, chorismate => phenylpyruvate => phenylalanine (M00024)
Tyrosine biosynthesis, chorismate => HPP => tyrosine (M00025)
C10-C20 isoprenoid biosynthesis, bacteria (M00364)
Adenine ribonucleotide biosynthesis, IMP => ADP,ATP (M00049)
Guanine ribonucleotide biosynthesis, IMP => GDP,GTP (M00050)
De novo pyrimidine biosynthesis, glutamine (+ PRPP) => UMP (M00051)
Pyrimidine ribonucleotide biosynthesis, UMP => UDP/UTP,CDP/CTP (M00052)
Deoxyribonucleotide biosynthesis, ADP/GDP/CDP/UDP => dATP/dGTP/dCTP/dUTP (M00053)
Polyamine biosynthesis, arginine => agmatine => putrescine => spermidine (M00133)
ADP-LDmanHep biosynthesis, sedoheptulose-7P => ADP-LDmanHep (M00064)
Cytochrome bd ubiquinol oxidase (M00153)
Succinate dehydrogenase, prokaryotes (M00149)
Citrate cycle, first carbon oxidation, oxaloacetate => 2-oxoglutarate (M00010)
Glycolysis, core module involving three-carbon compounds (M00002)
Pentose phosphate pathway (Pentose phosphate cycle) (M00004)
PRPP biosynthesis, ribose-5P => PRPP (M00005)
Pentose phosphate pathway, oxidative phase, glucose-6P => ribulose-5P (M00006)
NAD biosynthesis, aspartate => quinolinate => NAD (M00115)
Ubiquinone biosynthesis, prokaryotes, chorismate (+ polyprenyl-PP) => ubiquinol (M00117)
Pantothenate biosynthesis, valine/L-aspartate => pantothenate (M00119)
Pentose phosphate pathway, non-oxidative phase, fructose-6P => ribose-5P (M00007)
Proline biosynthesis, glutamate => proline (M00015)
Lysine biosynthesis, succinyl-DAP pathway, aspartate => lysine (M00016)
Methionine biosynthesis, aspartate => homoserine => methionine (M00017)
Biotin biosynthesis, pimeloyl-ACP/CoA => biotin (M00123)
Pyridoxal phosphate biosynthesis, erythrose-4P => pyridoxal-P (M00124)
C5 isoprenoid biosynthesis, non-mevalonate pathway (M00096)
Lycopene biosynthesis, geranylgeranyl-PP => lycopene (M00097)
Betaine biosynthesis, choline => betaine (M00555)
Glycine cleavage system (M00621)
Cytochrome o ubiquinol oxidase (M00417)
Leucine biosynthesis, 2-oxoisovalerate => 2-oxoisocaproate (M00432)
Fatty acid biosynthesis, initiation (M00082)
CAM (Crassulacean acid metabolism), dark (M00168)
Arginine biosynthesis, ornithine => arginine (M00844)
Lipoic acid biosynthesis, plants and bacteria, octanoyl-ACP => dihydrolipoyl-E2/H (M00881)
Adenine ribonucleotide degradation, AMP => Urate (M00958)
Thiamine salvage pathway, HMP/HET => TMP (M00899)
Ubiquinone biosynthesis, O2-independent, prokaryotes, chorismate (+ polyprenyl-PP) => ubiquinol (M00989)
UDP-ManNAcA biosynthesis, UDP-GlcNAc => UDP-ManNAcA (M01014)
UDP-Galf biosynthesis, UDP-Glc => UDP-Galf (M01004)
GDP-6-deoxy-Tal biosynthesis, GDP-Man => GDP-6-deoxy-Tal (M01019)

Related pathways
Glycolysis / Gluconeogenesis; Citrate cycle (TCA cycle); Pentose phosphate pathway; Pentose and glucuronate interconversions; Fructose and mannose metabolism; Galactose metabolism; Ascorbate and aldarate metabolism; Fatty acid biosynthesis; Fatty acid degradation; Ubiquinone and other terpenoid-quinone biosynthesis; Oxidative phosphorylation; Arginine biosynthesis; Purine metabolism; Pyrimidine metabolism; Alanine, aspartate and glutamate metabolism; Glycine, serine and threonine metabolism; Monobactam biosynthesis; Cysteine and methionine metabolism; Valine, leucine and isoleucine degradation; Valine, leucine and isoleucine biosynthesis; Lysine biosynthesis; Lysine degradation; Arginine and proline metabolism; Carbapenem biosynthesis; Histidine metabolism; Tyrosine metabolism; Phenylalanine metabolism; Chlorocyclohexane and chlorobenzene degradation; Benzoate degradation; Fluorobenzoate degradation; Tryptophan metabolism; Phenylalanine, tyrosine and tryptophan biosynthesis; Novobiocin biosynthesis; beta-Alanine metabolism; Taurine and hypotaurine metabolism; Phosphonate and phosphinate metabolism; Selenocompound metabolism; Cyanoamino acid metabolism; D-Amino acid metabolism; Glutathione metabolism; Starch and sucrose metabolism; Other glycan degradation; Amino sugar and nucleotide sugar metabolism; Streptomycin biosynthesis; Polyketide sugar unit biosynthesis; Lipopolysaccharide biosynthesis; O-Antigen nucleotide sugar biosynthesis; O-Antigen repeat unit biosynthesis; Exopolysaccharide biosynthesis; Peptidoglycan biosynthesis; Teichoic acid biosynthesis; Glycerolipid metabolism; Inositol phosphate metabolism; Glycerophospholipid metabolism; alpha-Linolenic acid metabolism; Pyruvate metabolism; Xylene degradation; Toluene degradation; Chloroalkane and chloroalkene degradation; Aminobenzoate degradation; Glyoxylate and dicarboxylate metabolism; Nitrotoluene degradation; Propanoate metabolism; Styrene degradation; Butanoate metabolism; C5-Branched dibasic acid metabolism; One carbon pool by folate; Methane metabolism; Carbon fixation by Calvin cycle; Other carbon fixation pathways; Thiamine metabolism; Riboflavin metabolism; Vitamin B6 metabolism; Nicotinate and nicotinamide metabolism; Pantothenate and CoA biosynthesis; Biotin metabolism; Lipoic acid metabolism; Folate biosynthesis; Porphyrin metabolism; Terpenoid backbone biosynthesis; Carotenoid biosynthesis; Pinene, camphor and geraniol degradation; Nitrogen metabolism; Sulfur metabolism; Caprolactam degradation; Degradation of flavonoids; Biosynthesis of various plant secondary metabolites; Biosynthesis of unsaturated fatty acids; Biosynthesis of siderophore group nonribosomal peptides
